One carbon pool by folate in Anaerostipes sp. 992a
Subsystem of 1261637.0 (lanl/friendlyNets), a genome-scale metabolic model of Anaerostipes sp. 992a. It holds 9 reactions and 7 genes.
The model file names no subsystems; reactions are grouped by the subsystem or pathway that their identifiers have in BiGG, VMH, KEGG or MetaCyc, so a group may be only a fragment of its pathway.

- 5-Methyltetrahydrofolate + NADP <=> 5-10-Methylenetetrahydrofolate + NADPH + H+ in the cytosol. 5-methyltetrahydrofolate:NADP+ oxidoreductase (EC 1.5.1.20), encoded by WP_075669878.1.
- NADP + 5-10-Methylenetetrahydrofolate <=> 5-10-Methenyltetrahydrofolate + NADPH in the cytosol. 5,10-methylenetetrahydrofolate:NADP+ oxidoreductase (EC 1.5.1.5), encoded by WP_075670272.1.
- H2O + 5-10-Methenyltetrahydrofolate <=> H+ + 10-Formyltetrahydrofolate in the cytosol. 5,10-Methenyltetrahydrofolate 5-hydrolase(decyclizing) (EC 3.5.4.9), encoded by WP_075670272.1.
- N-Formyl-GAR + 2 H+ + Tetrahydrofolate <=> GAR + H2O + 5-10-Methenyltetrahydrofolate in the cytosol. rxn03005 (EC 2.1.2.2), encoded by WP_075669431.1.
- H2O + 5-10-Methenyltetrahydrofolate <=> H+ + 5-Formyltetrahydrofolate in the cytosol. S-Aminomethyldihydrolipoylprotein:(6S)-tetrahydrofolate aminomethyltransferase (ammonia-forming) (EC 2.1.2.10), encoded by WP_075669931.1.
- 5-Formyltetrahydrofolate + ATP => ADP + Phosphate + 5-10-Methenyltetrahydrofolate in the cytosol. 5-Formyltetrahydrofolate cyclo-ligase (ADP-forming) (EC 6.3.3.2), encoded by WP_075669285.1.
- ATP + Formate + Tetrahydrofolate => ADP + Phosphate + 10-Formyltetrahydrofolate in the cytosol. Formate:tetrahydrofolate ligase (ADP-forming) (EC 6.3.4.3), encoded by WP_075670273.1.
- NADP + Tetrahydrofolate <=> NADPH + H+ + Dihydrofolate in the cytosol. 5,6,7,8-Tetrahydrofolate:NADP+ oxidoreductase (EC 1.5.1.3), encoded by WP_075670313.1.
- Dihydrofolate + NADP <=> Folate + NADPH + H+ in the cytosol. Dihydrofolate:NADP+ oxidoreductase (EC 1.5.1.3), encoded by WP_075670313.1.